Pathway: Methane metabolism - Streptomyces sp. SAT1
KEGG pathway strt00680
Organism: Streptomyces sp. SAT1 (Prokaryotes > Bacteria > Actinomycetota > Streptomyces)
The steps and any description are KEGG's general ones. This genome's genes are matched to them by orthology.
Class: Metabolism > Energy metabolism

Methane is metabolized principally by methanotrophs and methanogens in the global carbon cycle. Methanotrophs consume methane as the only source of carbon, while methanogens produce methane as a metabolic byproduct. Methylotrophs, which are microorganisms that can obtain energy for growth by oxidizing one-carbon compounds, such as methanol and methane, are situated between methanotrophs and methanogens. Methanogens can obtain energy for growth by converting a limited number of substrates to methane under anaerobic conditions. Three types of methanogenic pathways are known: CO2 to methane, methanol to methane, and acetate to methane. Methanogens use 2-mercaptoethanesulfonate (CoM; coenzyme M) as the terminal methyl carrier in methanogenesis and have four enzymes for CoM biosynthesis. Coenzyme B-Coenzyme M heterodisulfide reductase (Hdr), requiring for the final reaction steps of methanogenic pathway, is divided into two types: cytoplasmic HdrABC in most methanogens and membrane-bound HdrED in Methanosarcina species. In methanotrophs and methyltrophs methane is oxidized to form formaldehyde, which is at the diverging point for further oxidation to CO2 for energy source and assimilation for biosynthesis. There are three pathways that convert formaldehyde to C2 or C3 compounds: serine pathway, ribulose monophosphate pathway, and xylulose monophosphate pathway. The first two pathways are found in prokaryotes and the third is found in yeast. As a special case of methylotrophs, various amines can be used as carbon sources in trimethylamine metabolism.

Serine biosynthesis, glycerate-3P => serine (module M00020, complete in this genome)
1) 3-Phospho-D-glycerate => 3-Phosphonooxypyruvate. 3-Phospho-D-glycerate + NAD+ <=> 3-Phosphonooxypyruvate + NADH + H+ (R01513, EC 1.1.1.95). Catalysed by D-3-phosphoglycerate dehydrogenase / 2-oxoglutarate reductase: A8713_22375.
2) 3-Phosphonooxypyruvate => O-Phospho-L-serine. O-Phospho-L-serine + 2-Oxoglutarate <=> 3-Phosphonooxypyruvate + L-Glutamate (R04173, EC 2.6.1.52). Catalysed by phosphoserine aminotransferase: A8713_13590.
3) O-Phospho-L-serine => L-Serine. O-Phospho-L-serine + H2O <=> L-Serine + Orthophosphate (R00582, EC 3.1.3.3). Catalysed by phosphoserine phosphatase: A8713_06615.

F420 biosynthesis, archaea (module M00378, partly present)
1) 5-Amino-6-(1-D-ribitylamino)uracil => 5-Amino-5-(4-hydroxybenzyl)-6-(D-ribitylimino)-5,6-dihydrouracil. 5-Amino-6-(1-D-ribitylamino)uracil + L-Tyrosine + S-Adenosyl-L-methionine <=> 5-Amino-5-(4-hydroxybenzyl)-6-(D-ribitylimino)-5,6-dihydrouracil + Iminoglycine + L-Methionine + 5'-Deoxyadenosine (R12161, EC 2.5.1.147). Catalysed by FO synthase: fbiC (A8713_13345).
2) 5-Amino-5-(4-hydroxybenzyl)-6-(D-ribitylimino)-5,6-dihydrouracil => 7,8-Didemethyl-8-hydroxy-5-deazariboflavin. 5-Amino-5-(4-hydroxybenzyl)-6-(D-ribitylimino)-5,6-dihydrouracil + S-Adenosyl-L-methionine <=> 7,8-Didemethyl-8-hydroxy-5-deazariboflavin + Ammonia + L-Methionine + 5'-Deoxyadenosine (R12162, EC 4.3.1.32). Catalysed by FO synthase: fbiC.
3) New starting compound: (2S)-2-Phospholactate => (2S)-Lactyl-2-diphospho-5'-guanosine. (2S)-2-Phospholactate + GTP <=> (2S)-Lactyl-2-diphospho-5'-guanosine + Diphosphate (R09397, EC 2.7.7.68). Catalysed by 2-phospho-L-lactate/phosphoenolpyruvate guanylyltransferase: A8713_22665.
4) (2S)-Lactyl-2-diphospho-5'-guanosine + 7,8-Didemethyl-8-hydroxy-5-deazariboflavin => Coenzyme F420-0. 7,8-Didemethyl-8-hydroxy-5-deazariboflavin + (2S)-Lactyl-2-diphospho-5'-guanosine <=> Coenzyme F420-0 + GMP (R09398, EC 2.7.8.28). Catalysed by LPPG:FO 2-phospho-L-lactate transferase: A8713_12280.
5) Coenzyme F420-0 => Coenzyme F420-1. Coenzyme F420-0 + GTP + L-Glutamate <=> Coenzyme F420-1 + GDP + Orthophosphate (R09399, EC 6.3.2.31). Catalysed by dehydro coenzyme F420 reductase / coenzyme F420-0:L-glutamate ligase / coenzyme F420-1:gamma-L-glutamate ligase: A8713_12285.
6) Coenzyme F420-1 => Coenzyme F420. Coenzyme F420-1 + GTP + L-Glutamate <=> Coenzyme F420 + GDP + Orthophosphate (R09400, EC 6.3.2.34). Catalysed by dehydro coenzyme F420 reductase / coenzyme F420-0:L-glutamate ligase / coenzyme F420-1:gamma-L-glutamate ligase: A8713_12285.

Formaldehyde assimilation, ribulose monophosphate pathway (module M00345, partly present)
1) D-Ribulose 5-phosphate + Formaldehyde => D-arabino-Hex-3-ulose 6-phosphate. Reaction R05338. No gene is listed for this step.
2) D-arabino-Hex-3-ulose 6-phosphate => D-Fructose 6-phosphate. Reaction R05339. No gene is listed for this step.
3) D-Fructose 6-phosphate => D-Fructose 1,6-bisphosphate. ATP + D-Fructose 6-phosphate <=> ADP + D-Fructose 1,6-bisphosphate (R00756, EC 2.7.1.11). Catalysed by ATP-dependent phosphofructokinase / diphosphate-dependent phosphofructokinase: A8713_04045, A8713_08020, A8713_21880.
4) D-Fructose 1,6-bisphosphate <=> D-Glyceraldehyde 3-phosphate. D-Fructose 1,6-bisphosphate <=> Glycerone phosphate + D-Glyceraldehyde 3-phosphate (R01068, EC 4.1.2.13). Catalysed by fructose-bisphosphate aldolase, class II: A8713_03440, A8713_16770.

Further reactions
Glycine => L-Serine. 5,10-Methylenetetrahydrofolate + Glycine + H2O <=> Tetrahydrofolate + L-Serine (R00945, EC 2.1.2.1). Catalysed by glycine hydroxymethyltransferase: A8713_19390, A8713_21605, A8713_22135.
2-Phospho-D-glycerate <=> Phosphoenolpyruvate. 2-Phospho-D-glycerate <=> Phosphoenolpyruvate + H2O (R00658, EC 4.2.1.11). Catalysed by enolase 1/2/3: A8713_12585, A8713_27455.
Phosphoenolpyruvate => Oxaloacetate. Orthophosphate + Oxaloacetate <=> H2O + Phosphoenolpyruvate + CO2 (R00345, EC 4.1.1.31). Catalysed by phosphoenolpyruvate carboxylase: A8713_12710.
Oxaloacetate => (S)-Malate. (S)-Malate + NAD+ <=> Oxaloacetate + NADH + H+ (R00342, EC 1.1.1.37). Catalysed by malate dehydrogenase: A8713_19320.
Acetate <=> Acetyl phosphate. ATP + Acetate <=> ADP + Acetyl phosphate (R00315, EC 2.7.2.1). Catalysed by acetate kinase: A8713_21870.
Acetyl phosphate <=> Acetyl-CoA. Acetyl-CoA + Orthophosphate <=> CoA + Acetyl phosphate (R00230, EC 2.3.1.8). Catalysed by phosphate acetyltransferase: A8713_21875.
Acetate <=> Acetyl-CoA. ATP + Acetate + CoA <=> AMP + Diphosphate + Acetyl-CoA (R00235, EC 6.2.1.1). Catalysed by acetyl-CoA synthetase: A8713_17095, A8713_25830.
D-Glyceraldehyde 3-phosphate => (5-Formylfuran-3-yl)methyl phosphate. (5-Formylfuran-3-yl)methyl phosphate + Orthophosphate + 2 H2O <=> 2 D-Glyceraldehyde 3-phosphate (R10935, EC 4.2.3.153). Catalysed by (5-formylfuran-3-yl)methyl phosphate synthase: A8713_30870.
(2R)-3-Sulfolactate => 3-Sulfopyruvate. (2R)-3-Sulfolactate + NAD+ <=> 3-Sulfopyruvate + NADH + H+ (R07136, EC 1.1.1.37). Catalysed by malate dehydrogenase: A8713_19320.
D-Fructose 1,6-bisphosphate => D-Fructose 6-phosphate. D-Fructose 1,6-bisphosphate + H2O <=> D-Fructose 6-phosphate + Orthophosphate (R00762, EC 3.1.3.11). Catalysed by fructose-1,6-bisphosphatase II: A8713_20265.
L-Serine => 5,10-Methylenetetrahydromethanopterin. L-Serine + 5,6,7,8-Tetrahydromethanopterin <=> 5,10-Methylenetetrahydromethanopterin + Glycine + H2O (R09099, EC 2.1.2.1). Catalysed by glycine hydroxymethyltransferase: A8713_19390, A8713_21605, A8713_22135.
2-Phospho-D-glycerate <=> 3-Phospho-D-glycerate (R01518, EC 5.4.2.11). Catalysed by 2,3-bisphosphoglycerate-dependent phosphoglycerate mutase: A8713_14195, gpmA (A8713_27450).
Phosphoenolpyruvate => Enolpyruvoyl-2-diphospho-5'-guanosine. Phosphoenolpyruvate + GTP <=> Enolpyruvoyl-2-diphospho-5'-guanosine + Diphosphate (R12646, EC 2.7.7.105). Catalysed by 2-phospho-L-lactate/phosphoenolpyruvate guanylyltransferase: A8713_22665.
Enolpyruvoyl-2-diphospho-5'-guanosine + 7,8-Didemethyl-8-hydroxy-5-deazariboflavin => Dehydro coenzyme F420-0. Enolpyruvoyl-2-diphospho-5'-guanosine + 7,8-Didemethyl-8-hydroxy-5-deazariboflavin <=> GMP + Dehydro coenzyme F420-0 (R12648, EC 2.7.8.28). Catalysed by LPPG:FO 2-phospho-L-lactate transferase: A8713_12280.
Dehydro coenzyme F420-0 => Coenzyme F420-0. Coenzyme F420-0 + FMN <=> Dehydro coenzyme F420-0 + Reduced FMN (R12720, EC 1.3.8.17). Catalysed by dehydro coenzyme F420 reductase / coenzyme F420-0:L-glutamate ligase / coenzyme F420-1:gamma-L-glutamate ligase: A8713_12285.
Formate => CO2. Formate + NAD+ <=> H+ + CO2 + NADH (R00519, EC 1.17.1.9). Catalysed by formate dehydrogenase major subunit: A8713_02045, A8713_02050; formate dehydrogenase iron-sulfur subunit: A8713_02035.
Formaldehyde => Formate. Formaldehyde + NAD+ + H2O <=> Formate + NADH + H+ (R00604, EC 1.2.1.46). Catalysed by glutathione-independent formaldehyde dehydrogenase: A8713_11305.
S-(Hydroxymethyl)glutathione => S-Formylglutathione. S-(Hydroxymethyl)glutathione + NAD+ <=> S-Formylglutathione + NADH + H+ (R06983, EC 1.1.1.284). Catalysed by S-(hydroxymethyl)glutathione dehydrogenase / alcohol dehydrogenase: A8713_06145.

Compounds on the reference map, across all species
CO2; Pyruvate; Acetyl-CoA; Acetate; Oxaloacetate; Glycine; Glyoxylate; Formate; L-Serine; Formaldehyde; Phosphoenolpyruvate; L-Tyrosine; D-Fructose 6-phosphate; Tetrahydrofolate; Glycerone phosphate; D-Glyceraldehyde 3-phosphate; Methanol; 5,10-Methylenetetrahydrofolate; (S)-Malate; Hydroxypyruvate; Glycerone; 3-Phospho-D-glycerate; D-Ribulose 5-phosphate; Methylamine; Acetyl phosphate; D-Xylulose 5-phosphate; CO; D-Glycerate; 2-Oxoadipate; D-Fructose 1,6-bisphosphate; Tyramine; Dimethylamine; Trimethylamine; Sulfoacetaldehyde; 2-Phospho-D-glycerate; Methanofuran; Coenzyme F420; Formylmethanofuran; O-Phospho-L-serine; S-Formylglutathione; N-Methyl-L-glutamate; Reduced coenzyme F420; Trimethylamine N-oxide; 5,6,7,8-Tetrahydromethanopterin; 5-Formyl-5,6,7,8-tetrahydromethanopterin; Methane; 3-Phosphonooxypyruvate; Coenzyme M; 2-(Methylthio)ethanesulfonate; 5,10-Methenyltetrahydromethanopterin; L-Malyl-CoA; 5,10-Methylenetetrahydromethanopterin; 5-Methyl-5,6,7,8-tetrahydromethanopterin; Coenzyme B; 5-Amino-6-(1-D-ribitylamino)uracil; Coenzyme M 7-mercaptoheptanoylthreonine-phosphate heterodisulfide; 3-Sulfopyruvate; D-arabino-Hex-3-ulose 6-phosphate; (2R)-O-Phospho-3-sulfolactate; (2R)-3-Sulfolactate; S-(Hydroxymethyl)glutathione; (R)-(Homo)2-citrate; 2-Oxopimelate; 2-Oxosuberate; 7-Oxoheptanoic acid; 7-Mercaptoheptanoic acid; 7-Mercaptoheptanoylthreonine; (-)-threo-Iso(homo)2-citrate; (R)-(Homo)3-citrate; (-)-threo-Iso(homo)3-citrate; 5-Methyl-H4SPT; Tetrahydrosarcinapterin; Coenzyme F420-3; Coenzyme F420-1; Coenzyme F420-0; 7,8-Didemethyl-8-hydroxy-5-deazariboflavin; (2S)-Lactyl-2-diphospho-5'-guanosine; (2S)-2-Phospholactate; cis-(Homo)2-aconitate; cis-(Homo)3-aconitate; gamma-Glutamyltyramine; (5-Formylfuran-3-yl)methyl phosphate; [5-(Aminomethyl)furan-3-yl]methyl phosphate; [5-(Aminomethyl)furan-3-yl]methyl diphosphate; (4-{4-[2-(gamma-L-Glutamylamino)ethyl]phenoxymethyl}furan-2-yl)methanamine; 5-Amino-5-(4-hydroxybenzyl)-6-(D-ribitylimino)-5,6-dihydrouracil; Dehydro coenzyme F420-0; Enolpyruvoyl-2-diphospho-5'-guanosine

Modules complete in this genome
Serine biosynthesis, glycerate-3P => serine (M00020)

Related pathways
Glycolysis / Gluconeogenesis; Pentose phosphate pathway; Glycine, serine and threonine metabolism; Lysine biosynthesis; Glyoxylate and dicarboxylate metabolism; Other carbon fixation pathways; Riboflavin metabolism; Folate biosynthesis; Nitrogen metabolism; Sulfur metabolism
